400946.13 (emmamglass/ProbioticsAndWomensHealth): Purine metabolism
Organism: Wohlfahrtiimonas chitiniclastica
77 reactions and 79 genes.
The model file names no subsystems; reactions are grouped by the subsystem or pathway that their identifiers have in BiGG, VMH, KEGG or MetaCyc, so a group may be only a fragment of its pathway.
Gene identifiers with a prefix, such as rhl:LPU83_pLPU83d0820, appear to be sequence matches in KEGG and can belong to other species.

1. Adenylate Cyclase, Nucleus (rxn35429_c), EC 4.6.1.1
   ATP => cAMP + PPi + H+  (cytosol)
   Genes: rhl:LPU83_pLPU83d0820 or ter:Tery_3999 or lep:Lepto7376_4199 or bof:FQV39_14725 or msl:Msil_1887 or bof:FQV39_14950 or oxy:HCG48_24790 or lch:Lcho_0045 or ter:Tery_3412 or bmv:BMASAVP1_A2689 or lfs:HFV01_24045

2. Adenosine 3',5'-Phosphate 5'-Nucleotidohydrolase, Nucleus (rxn35432_c), EC 3.1.4.17, 3.1.4.53
   H2O + cAMP => AMP + H+  (cytosol)
   Genes: ccoh:SAMEA4530647_0482

3. Guanylate Cyclase, Nucleus (rxn35443_c), EC 4.6.1.1, 4.6.1.2
   GTP => cGMP + PPi + H+  (cytosol)
   Genes: rhl:LPU83_pLPU83d0820 or ter:Tery_3999 or lep:Lepto7376_4199 or bof:FQV39_14725 or msl:Msil_1887 or bof:FQV39_14950 or oxy:HCG48_24790 or lch:Lcho_0045 or ter:Tery_3412 or bmv:BMASAVP1_A2689 or lfs:HFV01_24045

4. 2'-Deoxyguanosine 5'-diphosphate:oxidized-thioredoxin (rxn30429_c), EC 1.17.4.1
   GDP + trdrd <=> H2O + dGDP + trdox  (cytosol)
   Genes: cof:FOZ74_01055 or cof:FOZ74_01050

5. dATP:pyruvate O2-phosphotransferase (rxn35430_c), EC 2.7.1.40
   Phosphoenolpyruvate + H+ + dGDP <=> Pyruvate + dGTP  (cytosol)
   Genes: phau:PH4a_14420 or nax:HC341_09860

6. GTP:pyruvate 2-O-phosphotransferase (rxn35442_c), EC 2.7.1.40
   Phosphoenolpyruvate + GDP + H+ <=> Pyruvate + GTP  (cytosol)
   Genes: phau:PH4a_14420 or nax:HC341_09860

7. dATP:pyruvate 2-O-phosphotransferase (rxn35439_c), EC 2.7.1.40
   Phosphoenolpyruvate + H+ + dADP <=> Pyruvate + dATP  (cytosol)
   Genes: phau:PH4a_14420 or nax:HC341_09860

8. Dadp Phosphotransferase (rxn31847_c), EC 2.7.4.6
   ATP + dADP <=> ADP + dATP  (cytosol)
   Genes: our:CEQ07_04815

9. 2'-Deoxyguanosine 5'-triphosphate diphosphohydrolase (rxn32974_c), EC 3.6.1.-, 3.6.1.19
   H2O + dGTP => dGMP + PPi + 2 H+  (cytosol)
   Genes: gct:GC56T3_0826 or micc:AUP74_01121

10. 2'-Deoxyguanosine 5'-monophosphate phosphohydrolase (rxn32378_c), EC 3.1.3.5
   H2O + dGMP => Deoxyguanosine + Phosphate  (cytosol)
   Genes: bana:BARAN1_0251 or hip:CGSHiEE_04680 or mdv:C5Q96_06450 or plw:D5F53_27860

11. dGTP triphosphohydrolase (rxn01352_c), EC 3.1.5.1
   H2O + dGTP <=> Deoxyguanosine + H+ + Triphosphate  (cytosol)
   Genes: acii:C4901_09005

12. Dgmp Phosphotransferase (rxn32939_c), EC 2.7.4.12, 2.7.4.8
   ATP + H+ + dGMP <=> ADP + dGDP  (cytosol)
   Genes: tbn:TBH_C2319 or btg:BTB_502p06140

13. Dgdp Phosphotransferase (rxn33383_c), EC 2.7.4.6
   ATP + dGDP <=> ADP + dGTP  (cytosol)
   Genes: our:CEQ07_04815

14. 2'-Deoxyadenosine 5'-diphosphate:oxidized-thioredoxin (rxn30428_c), EC 1.17.4.1
   ADP + trdrd <=> H2O + dADP + trdox  (cytosol)
   Genes: cof:FOZ74_01055 or cof:FOZ74_01050

15. Atp:Damp Phosphotransferase (rxn32473_c), EC 2.7.4.11, 2.7.4.3
   dAMP + ATP + H+ <=> ADP + dADP  (cytosol)
   Genes: hbu:Hbut_1324 or stes:MG068_17045

16. Diphosphate 5-Phospho-Alpha-D-Ribosyltransferase (rxn32386_c), EC 2.4.2.22, 2.4.2.7, 2.4.2.8
   Guanine + PRPP => GMP + PPi + H+  (cytosol)
   Genes: mmk:MU9_1280 or vac:E4Z98_04860 or tol:TOL_1349

17. 5'-AMP nucleotidase (rxn30908_c), EC 3.1.3.5
   H2O + GMP <=> Phosphate + Guanosine  (cytosol)
   Genes: bana:BARAN1_0251 or hip:CGSHiEE_04680 or mdv:C5Q96_06450 or plw:D5F53_27860

18. Guanylate Kinase (rxn32176_c), EC 2.7.4.8
   ATP + H+ + GMP <=> ADP + GDP  (cytosol)
   Genes: tbn:TBH_C2319 or btg:BTB_502p06140

19. Adenylokinase (rxn27685_c), EC 2.7.4.3
   ATP + AMP + H+ <=> 2 ADP  (cytosol)
   Genes: hbu:Hbut_1324 or stes:MG068_17045

20. 2',3'-Cyclic GMP 3'-nucleotidohydrolase (rxn19339_c), EC 3.1.4.16
   2',3'-Cyclic GMP + H2O <=> Gp + H+  (cytosol)
   Genes: gan:UMN179_00586 or plw:D5F53_27860

21. 3'-nucleotidase (GMP) (rxn17765_c), EC 3.1.3.6
   H2O + Gp => Guanosine + Phosphate  (cytosol)
   Genes: gan:UMN179_00586 or plw:D5F53_27860

22. 2',3'-Cyclic AMP 3'-nucleotidohydrolase (rxn19338_c), EC 3.1.4.16
   2',3'-Cyclic AMP + H2O <=> 3'-AMP + H+  (cytosol)
   Genes: gan:UMN179_00586 or plw:D5F53_27860

23. 3'-Adenosine monophosphate phosphohydrolase (rxn17763_c), EC 3.1.3.6
   H2O + 3'-AMP => Adenosine + Phosphate  (cytosol)
   Genes: gan:UMN179_00586 or plw:D5F53_27860

24. 3.6.4.9-RXN (rxn38233_c), EC 3.6.1.15, 3.6.1.3, 3.6.1.5
   H2O + ATP => ADP + Phosphate + H+  (cytosol)
   Genes: vah:G7081_05210 or gtm:GT3921_14960 or gps:C427_1952 or ttc:FOKN1_0019 or agc:BSY240_669 or ast:Asulf_00295 or tim:GMBLW1_08140

25. Phosphoribosylaminoimidazole-Succinocarboxamide Synthetase (rxn37546_c), EC 6.3.2.6
   5'-Phosphoribosyl-4-carboxy-5-aminoimidazole + ATP + L-Aspartate => SAICAR + ADP + Phosphate + 2 H+  (cytosol)
   Genes: cpat:CLPA_c24770

26. 6-N-(1,2-Dicarboxyethyl)Amp Amp-Lyase (rxn35698_c), EC 4.3.2.2
   SAICAR <=> Fumarate + AICAR  (cytosol)
   Genes: vta:A1661

27. 6-N-(1,2-dicarboxyethyl)AMP AMP-lyase (rxn27708_c), EC 4.3.2.2
   Adenylosuccinate <=> AMP + Fumarate  (cytosol)
   Genes: vta:A1661

28. 10-Formyltetrahydrofolate:5'-phosphoribosyl-5-amino-4- (rxn27692_c), EC 2.1.2.3
   10-Formyltetrahydrofolate + AICAR <=> FAICAR + Tetrahydrofolate  (cytosol)
   Genes: pod:PODO_03365

29. Phosphoribosylglycinamide Formyltransferase (rxn32750_c), EC 2.1.2.2
   10-Formyltetrahydrofolate + GAR <=> H+ + Tetrahydrofolate + N-Formyl-GAR  (cytosol)
   Genes: and:GRQ40_01920

30. Phosphoribosylformylglycinamidine Synthase (rxn32174_c), EC 6.3.5.3
   L-Glutamine + N-Formyl-GAR + H2O + ATP => L-Glutamate + 5'-Phosphoribosylformylglycinamidine + ADP + Phosphate + H+  (cytosol)
   Genes: nzl:D0T92_06735

31. Phosphoribosylformylglycinamidine Cyclo-Ligase (rxn32851_c), EC 6.3.3.1
   ATP + 5'-Phosphoribosylformylglycinamidine <=> ADP + Phosphate + H+ + AIR  (cytosol)
   Genes: hli:HLI_07785

32. 5-Amino-1-(5-Phospho-D-Ribosyl)Imidazole:Carbon-Dioxide Ligase (Adp-Forming) (rxn05114_c), EC 6.3.4.18
   AIR + ATP + H2CO3 => 5-phosphoribosyl-5-carboxyaminoimidazole + ADP + Phosphate + 2 H+  (cytosol)
   Genes: aamy:GFC30_695

33. IMP 1,2-hydrolase (decyclizing) (rxn30710_c), EC 2.1.2.3, 3.5.4.10
   FAICAR => H2O + IMP  (cytosol)
   Genes: pod:PODO_03365

34. ADENYLOSUCCINATE-SYNTHASE-RXN (rxn27686_c), EC 6.3.4.4
   IMP + GTP + L-Aspartate => Adenylosuccinate + Phosphate + GDP + 2 H+  (cytosol)
   Genes: jeu:BJP62_03320

35. IMP dehydrogenase (rxn27944_c), EC 1.1.1.205
   H2O + NAD + IMP <=> NADH + H+ + XMP  (cytosol)
   Genes: sulf:CAP31_06525 or tpi:TREPR_0226

36. Gmp Synthetase (rxn27919_c), EC 6.3.4.1, 6.3.5.2
   ATP + NH3 + XMP => PPi + AMP + 3 H+ + GMP  (cytosol)
   Genes: vac:E4Z98_02075 or thio:AYJ59_05280

37. GMP synthase (rxn38134_c), EC 6.3.5.2
   H2O + ATP + L-Glutamine + XMP => PPi + AMP + L-Glutamate + 3 H+ + GMP  (cytosol)
   Genes: vac:E4Z98_02075 or thio:AYJ59_05280

38. Xanthosine 5'-Phosphate Phosphohydrolase (rxn33762_c), EC 3.1.3.5
   H2O + XMP => Xanthosine + Phosphate  (cytosol)
   Genes: bana:BARAN1_0251 or hip:CGSHiEE_04680 or mdv:C5Q96_06450 or plw:D5F53_27860

39. 5'-AMP nucleotidase (rxn30907_c), EC 3.1.3.5, 3.1.3.99
   H2O + IMP <=> Inosine + Phosphate  (cytosol)
   Genes: bana:BARAN1_0251 or hip:CGSHiEE_04680 or mdv:C5Q96_06450 or plw:D5F53_27860

40. GTP diphosphohydrolase (diphosphate-forming) (rxn33568_c), EC 3.6.1.19, 3.6.1.8
   H2O + GTP => PPi + 2 H+ + GMP  (cytosol)
   Genes: gct:GC56T3_0826 or micc:AUP74_01121 or agc:BSY240_669

41. APS:ATP adenylyltransferase (rxn35431_c), EC 2.7.7.53
   APS + ATP => Sulfate + AppppA + H+  (cytosol)
   Genes: mets:DK389_12320

42. Bis(5'-Nucleosyl)-Tetraphosphatase (Symmetrical) (rxn35438_c), EC 3.6.1.41
   H2O + AppppA <=> 2 ADP  (cytosol)
   Genes: pfz:AV641_02230

43. P1,P4-Bis(5'-Adenosyl)-Tetraphosphate Adenylohydrolase (rxn00133_c), EC 3.6.1.17, 3.6.1.61
   H2O + AppppA <=> ATP + AMP + H+  (cytosol)
   Genes: hha:Hhal_1059

44. ADP:ATP adenylyltransferase (rxn35428_c), EC 2.7.7.53
   ATP + ADP => Phosphate + H+ + AppppA  (cytosol)
   Genes: mets:DK389_12320

45. 1-(5'-Phosphoribosyl)-5-Amino-4-Imidazolecarboxamide:Pyrophosphate Phosphoribosyltransferase (rxn03039_c), EC 2.4.2.7
   5-Amino-4-imidazolecarboxyamide + PRPP => AICAR + PPi + H+  (cytosol)
   Genes: vac:E4Z98_04860

46. Gtp Diphosphokinase (rxn33193_c), EC 2.7.6.5
   ATP + GTP <=> Guanosine 5'-triphosphate,3'-diphosphate + AMP + 2 H+  (cytosol)
   Genes: ghl:GM160_00140 or nik:F5I99_03060 or pagr:E2H98_03770

47. Guanosine-5'-Triphosphate,3'-Diphosphate Pyrophosphatase (rxn33412_c), EC 3.6.1.11, 3.6.1.40
   H2O + Guanosine 5'-triphosphate,3'-diphosphate => Phosphate + H+ + Guanosine 3',5'-bis(diphosphate)  (cytosol)
   Genes: top:TOPB45_0837 or nit:NAL212_1483 or tid:Thein_0147

48. Guanosine-3',5'-bis(diphosphate) 3'-pyrophosphohydrolase (rxn33062_c), EC 3.1.7.2
   Guanosine 3',5'-bis(diphosphate) + H2O => PPi + GDP  (cytosol)
   Genes: ghl:GM160_00140

49. 5'-Nucleotidase (rxn31973_c), EC 3.1.3.5
   H2O + AMP => Phosphate + Adenosine  (cytosol)
   Genes: bana:BARAN1_0251 or hip:CGSHiEE_04680 or mdv:C5Q96_06450 or plw:D5F53_27860

50. Sulfate Adenylyltransferase (rxn33490_c), EC 2.7.7.4
   PPi + APS => ATP + Sulfate  (cytosol)
   Genes: nmv:NITMOv2_0338 or rbc:BN938_2741 or fer:FNB15_04195 or bbt:BBta_6984 or star:G3545_22785 or pmob:HG718_01310

51. Adenylylsulfate Kinase (rxn27688_c), EC 2.7.1.25
   ATP + APS <=> 3-phosphoadenylylsulfate + ADP + H+  (cytosol)
   Genes: nmv:NITMOv2_0338 or fer:FNB15_04195 or bbt:BBta_6984 or star:G3545_22785 or pmob:HG718_01310

52. Adp-Ribose Pyrophosphatase (rxn28560_c), EC 3.6.1.-, 3.6.1.13, 3.6.1.21
   ADPribose + H2O => AMP + 2 H+ + ribose-5-phosphate  (cytosol)
   Genes: pstu:UIB01_02145

53. AMP phosphoribohydrolase (rxn00131_c), EC 3.2.2.4
   H2O + AMP <=> ribose-5-phosphate + Adenine  (cytosol)

54. ADENPRIBOSYLTRAN-RXN (rxn38024_c), EC 2.4.2.7, 2.4.2.8
   Adenine + PRPP => PPi + AMP + H+  (cytosol)
   Genes: vac:E4Z98_04860 or tol:TOL_1349

55. Adenine aminohydrolase (rxn00926_c), EC 3.5.4.2
   H2O + H+ + Adenine <=> NH3 + HYXN  (cytosol)
   Genes: pfq:QQ39_10765 or lri:NCTC12151_01588

56. Hypoxanthine:Nad+ Oxidoreductase (rxn32917_c), EC 1.17.1.4
   HYXN + H2O + NAD <=> NADH + H+ + XAN  (cytosol)
   Genes: bdf:WI26_20825 or smer:DU99_32625 or bsu:BSU32510 or bfd:NCTC4823_02358

57. Xanthine Dehydrogenase (rxn31779_c), EC 1.1.1.204, 1.17.1.4
   XAN + H2O + NAD <=> Urate + NADH + H+  (cytosol)
   Genes: bdf:WI26_20825 or smer:DU99_32625 or bsu:BSU32510 or bfd:NCTC4823_02358

58. Urate,Nadh:Oxygen Oxidoreductase (5-Hydroxyisourate Forming) (rxn16356_c), EC 1.14.13.113
   NADH + O2 + H+ + Urate => 5-Hydroxyisourate + H2O + NAD  (cytosol)
   Genes: kgy:EHF36_08190

59. Xmp:Pyrophosphate Phosphoribosyltransferase (rxn33365_c), EC 2.4.2.22, 2.4.2.8
   PRPP + XAN => XMP + PPi + H+  (cytosol)
   Genes: mmk:MU9_1280 or tol:TOL_1349

60. Hypoxanthine Phosphoribosyltransferase (rxn32969_c), EC 2.4.2.8
   PRPP + HYXN => PPi + H+ + IMP  (cytosol)
   Genes: tol:TOL_1349

61. Amp Phosphoribohydrolase (rxn15018_c), EC 3.2.2.4
   H2O + AMP <=> alpha-D-Ribose 5-phosphate + Adenine  (cytosol)
   Genes: pwa:Pecwa_3373

62. ATP:IDP phosphotransferase (rxn33573_c), EC 2.7.4.6
   ATP + IDP <=> ADP + ITP  (cytosol)
   Genes: our:CEQ07_04815

63. Inosine 5'-triphosphate pyrophosphohydrolase (rxn32148_c), EC 3.6.1.-, 3.6.1.19, 3.6.1.8
   H2O + ITP => PPi + 2 H+ + IMP  (cytosol)
   Genes: gct:GC56T3_0826 or micc:AUP74_01121 or agc:BSY240_669

64. ATP:ADP phosphatransferase (rxn14393_c)
   =>
   Genes: our:CEQ07_04815 Closed in the default model.

65. Gdp Phosphotransferase (rxn33024_c), EC 2.7.4.6
   ATP + GDP <=> ADP + GTP  (cytosol)
   Genes: our:CEQ07_04815

66. Atp:Didp Phosphotransferase (rxn02517_c), EC 2.7.4.6
   dIDP + ATP <=> dITP + ADP  (cytosol)
   Genes: our:CEQ07_04815

67. 2'-Deoxyinosine-5'-triphosphate pyrophosphohydrolase (rxn02518_c), EC 3.6.1.-, 3.6.1.19
   dITP + H2O => dIMP + PPi + 2 H+  (cytosol)
   Genes: gct:GC56T3_0826 or micc:AUP74_01121

68. Guanine Deaminase (rxn33256_c), EC 3.5.4.3
   H2O + H+ + Guanine => NH3 + XAN  (cytosol)
   Genes: eex:EZJ17_07220

69. 5-carboxyamino-1-(5-phospho-D-ribosyl)imidazole carboxymutase (rxn05115_c), EC 5.4.99.18
   5'-Phosphoribosyl-4-carboxy-5-aminoimidazole => 5-phosphoribosyl-5-carboxyaminoimidazole + H+  (cytosol)
   Genes: bpu:BPUM_0596

70. Glutamine Ribosylpyrophosphate 5-Phosphate Amidotransferase (rxn28100_c), EC 2.4.2.14
   H2O + L-Glutamine + PRPP => 5-Phosphoribosylamine + PPi + L-Glutamate + H+  (cytosol)
   Genes: erm:EYR00_07710

71. Phosphoribosylglycinamide Synthetase (rxn27916_c), EC 6.3.4.13
   ATP + Glycine + 5-Phosphoribosylamine => ADP + Phosphate + H+ + GAR  (cytosol)
   Genes: bwh:A9C19_18080

72. ATP Pyrophosphatase (rxn33891_c), EC 3.6.1.8
   H2O + ATP => PPi + AMP + 2 H+  (cytosol)
   Genes: agc:BSY240_669

73. P1,P4-Bis(5'-nucleosyl)-tetraphosphate nucleotidohydrolase (rxn02020_c), EC 3.6.1.17
   XppppX + H2O => H+ + XMP + XTP  (cytosol)
   Genes: hha:Hhal_1059

74. XTP pyrophosphohydrolase (rxn01962_c), EC 3.6.1.-, 3.6.1.19, 3.6.1.66
   XTP + H2O => PPi + 2 H+ + XMP  (cytosol)
   Genes: gct:GC56T3_0826 or micc:AUP74_01121

75. Bis(5'-Nucleosyl)-Tetraphosphatase (Asymmetrical) (rxn32324_c), EC 3.6.1.17
   GppppG + H2O => GTP + H+ + GMP  (cytosol)
   Genes: hha:Hhal_1059

76. 2'-Deoxyadenosine 5'-monophosphate phosphohydrolase (rxn33474_c), EC 3.1.3.5
   H2O + dAMP => Deoxyadenosine + Phosphate  (cytosol)
   Genes: bana:BARAN1_0251 or hip:CGSHiEE_04680 or mdv:C5Q96_06450 or plw:D5F53_27860

77. ATP:deoxyadenosine 5'-phosphotransferase (rxn01508_c), EC 2.7.1.76
   ATP + Deoxyadenosine <=> ADP + H+ + dAMP  (cytosol)

Genes: nzl:D0T92_06735, rhl:LPU83_pLPU83d0820, ter:Tery_3999, lep:Lepto7376_4199, bof:FQV39_14725, msl:Msil_1887, bof:FQV39_14950, oxy:HCG48_24790, lch:Lcho_0045, ter:Tery_3412, bmv:BMASAVP1_A2689, lfs:HFV01_24045, bdf:WI26_20825, smer:DU99_32625, bsu:BSU32510, bfd:NCTC4823_02358, cof:FOZ74_01055, cof:FOZ74_01050, phau:PH4a_14420, nax:HC341_09860, mmk:MU9_1280, tol:TOL_1349, vac:E4Z98_04860, hbu:Hbut_1324, stes:MG068_17045, gan:UMN179_00586, plw:D5F53_27860, jeu:BJP62_03320, vah:G7081_05210, gtm:GT3921_14960, gps:C427_1952, ttc:FOKN1_0019, agc:BSY240_669, ast:Asulf_00295, tim:GMBLW1_08140, and:GRQ40_01920, cpat:CLPA_c24770, sulf:CAP31_06525, tpi:TREPR_0226, gct:GC56T3_0826, micc:AUP74_01121, mets:DK389_12320, vac:E4Z98_02075, thio:AYJ59_05280, ghl:GM160_00140, nik:F5I99_03060, pagr:E2H98_03770, bana:BARAN1_0251, hip:CGSHiEE_04680, mdv:C5Q96_06450, pod:PODO_03365, tbn:TBH_C2319, btg:BTB_502p06140, nmv:NITMOv2_0338, rbc:BN938_2741, fer:FNB15_04195, bbt:BBta_6984, star:G3545_22785, pmob:HG718_01310, pstu:UIB01_02145, our:CEQ07_04815, eex:EZJ17_07220, pfq:QQ39_10765, lri:NCTC12151_01588, vta:A1661, bpu:BPUM_0596, aamy:GFC30_695, kgy:EHF36_08190, pfz:AV641_02230, acii:C4901_09005, top:TOPB45_0837, nit:NAL212_1483, tid:Thein_0147, erm:EYR00_07710, bwh:A9C19_18080, hli:HLI_07785, pwa:Pecwa_3373, ccoh:SAMEA4530647_0482, hha:Hhal_1059